Biosynthesis of nucleotide sugars - Neobacillus cucumis
KEGG pathway ncm01250
Organism: Neobacillus cucumis (Prokaryotes > Bacteria > Bacilli > Neobacillus)
Genes are placed on KEGG's reference pathway by orthology. The organism may not use every step.
Only part of this genome's gene assignments is listed here.
Class: Pathway map

UDP-MurNAc biosynthesis, Fru-6P => UDP-MurNAc (module M00995, complete in this genome)
(1) D-Fructose 6-phosphate => D-Glucosamine 6-phosphate. L-Glutamine + D-Fructose 6-phosphate <=> L-Glutamate + D-Glucosamine 6-phosphate (R00768, EC 2.6.1.16). Catalysed by glutamine---fructose-6-phosphate transaminase (isomerizing): glmS (QNK12_00980).
(2) D-Glucosamine 6-phosphate => alpha-D-Glucosamine 1-phosphate. alpha-D-Glucosamine 1-phosphate <=> D-Glucosamine 6-phosphate (R02060, EC 5.4.2.10). Catalysed by phosphoglucosamine mutase: glmM (QNK12_00975).
(3) alpha-D-Glucosamine 1-phosphate => N-Acetyl-alpha-D-glucosamine 1-phosphate. Acetyl-CoA + alpha-D-Glucosamine 1-phosphate <=> CoA + N-Acetyl-alpha-D-glucosamine 1-phosphate (R05332, EC 2.3.1.157). Catalysed by bifunctional UDP-N-acetylglucosamine pyrophosphorylase / glucosamine-1-phosphate N-acetyltransferase: glmU (QNK12_00285).
(4) N-Acetyl-alpha-D-glucosamine 1-phosphate => UDP-N-acetyl-alpha-D-glucosamine. UTP + N-Acetyl-alpha-D-glucosamine 1-phosphate <=> Diphosphate + UDP-N-acetyl-alpha-D-glucosamine (R00416, EC 2.7.7.23). Catalysed by bifunctional UDP-N-acetylglucosamine pyrophosphorylase / glucosamine-1-phosphate N-acetyltransferase: glmU.
(5) UDP-N-acetyl-alpha-D-glucosamine => UDP-N-acetyl-3-(1-carboxyvinyl)-D-glucosamine. Phosphoenolpyruvate + UDP-N-acetyl-alpha-D-glucosamine <=> UDP-N-acetyl-3-(1-carboxyvinyl)-D-glucosamine + Orthophosphate (R00660, EC 2.5.1.7). Catalysed by UDP-N-acetylglucosamine 1-carboxyvinyltransferase: murA (QNK12_29990), QNK12_30355.
(6) UDP-N-acetyl-3-(1-carboxyvinyl)-D-glucosamine => UDP-N-acetylmuramate. UDP-N-acetylmuramate + NAD+ <=> UDP-N-acetyl-3-(1-carboxyvinyl)-D-glucosamine + NADH + H+ (R03191, EC 1.3.1.98). Catalysed by UDP-N-acetylmuramate dehydrogenase: murB (QNK12_08645). Alternatively: UDP-N-acetylmuramate + NADP+ <=> UDP-N-acetyl-3-(1-carboxyvinyl)-D-glucosamine + NADPH + H+ (R03192, EC 1.3.1.98). Catalysed by UDP-N-acetylmuramate dehydrogenase: murB.

CMP-KDO biosynthesis, ribulose-5P => CMP-KDO (module M00063, complete in this genome)
(1) D-Ribulose 5-phosphate => D-Arabinose 5-phosphate. D-Arabinose 5-phosphate <=> D-Ribulose 5-phosphate (R01530, EC 5.3.1.13). Catalysed by arabinose-5-phosphate isomerase: QNK12_25640.
(2) D-Arabinose 5-phosphate => 3-Deoxy-D-manno-octulosonate 8-phosphate. 3-Deoxy-D-manno-octulosonate 8-phosphate + Orthophosphate <=> Phosphoenolpyruvate + D-Arabinose 5-phosphate + H2O (R03254, EC 2.5.1.55). Catalysed by 2-dehydro-3-deoxyphosphooctonate aldolase (KDO 8-P synthase): kdsA (QNK12_25645).
(3) 3-Deoxy-D-manno-octulosonate 8-phosphate => 3-Deoxy-D-manno-octulosonate. 3-Deoxy-D-manno-octulosonate 8-phosphate + H2O <=> 3-Deoxy-D-manno-octulosonate + Orthophosphate (R03350, EC 3.1.3.45). Catalysed by 3-deoxy-D-manno-octulosonate 8-phosphate phosphatase (KDO 8-P phosphatase): QNK12_25635.
(4) 3-Deoxy-D-manno-octulosonate => CMP-3-deoxy-D-manno-octulosonate. CTP + 3-Deoxy-D-manno-octulosonate <=> Diphosphate + CMP-3-deoxy-D-manno-octulosonate (R03351, EC 2.7.7.38). Catalysed by 3-deoxy-manno-octulosonate cytidylyltransferase (CMP-KDO synthetase): QNK12_25610, QNK12_25650.

UDP-GalNAcA biosynthesis, UDP-GlcNAc => UDP-GalNAcA (module M01036, complete in this genome)
(1) UDP-N-acetyl-alpha-D-glucosamine => UDP-N-acetyl-2-amino-2-deoxy-D-glucuronate. UDP-N-acetyl-alpha-D-glucosamine + 2 NAD+ + H2O <=> UDP-N-acetyl-2-amino-2-deoxy-D-glucuronate + 2 NADH + 2 H+ (R00421, EC 1.1.1.136). Catalysed by UDP-N-acetyl-D-glucosamine/UDP-N-acetyl-D-galactosamine dehydrogenase: QNK12_25580.
(2) UDP-N-acetyl-2-amino-2-deoxy-D-glucuronate <=> UDP-N-acetyl-D-galactosaminuronic acid (R08706, EC 5.1.3.45). Catalysed by UDP-N-acetylglucosamine/UDP-N-acetyl-alpha-D-glucosaminouronate 4-epimerase: QNK12_25575.
(3) From the substrate of step 1: UDP-N-acetyl-alpha-D-glucosamine <=> UDP-N-acetyl-D-galactosamine (R00418, EC 5.1.3.7). Catalysed by UDP-N-acetylglucosamine/UDP-N-acetyl-alpha-D-glucosaminouronate 4-epimerase: QNK12_25575.
(4) UDP-N-acetyl-D-galactosamine => UDP-N-acetyl-D-galactosaminuronic acid. UDP-N-acetyl-D-galactosamine + 2 NAD+ + H2O <=> UDP-N-acetyl-D-galactosaminuronic acid + 2 NADH + 2 H+ (R06894, EC 1.1.1.-). Catalysed by UDP-N-acetyl-D-glucosamine/UDP-N-acetyl-D-galactosamine dehydrogenase: QNK12_25580.

UDP-Glc biosynthesis, Glc => UDP-Glc (module M00549, complete in this genome)
(1) alpha-D-Glucose => alpha-D-Glucose 6-phosphate. ATP + alpha-D-Glucose <=> ADP + alpha-D-Glucose 6-phosphate (R01786, EC 2.7.1.2). Catalysed by glucokinase: QNK12_22995, QNK12_27505.
(2) alpha-D-Glucose 6-phosphate => D-Glucose 1-phosphate. D-Glucose 1-phosphate <=> alpha-D-Glucose 6-phosphate (R00959, EC 5.4.2.2). Catalysed by phosphoglucomutase: QNK12_05815.
(3) D-Glucose 1-phosphate => UDP-glucose. UTP + D-Glucose 1-phosphate <=> Diphosphate + UDP-glucose (R00289, EC 2.7.7.9). Catalysed by UTP--glucose-1-phosphate uridylyltransferase: galU (QNK12_04865), galU (QNK12_25725), galU (QNK12_31070).

UDP-Gal biosynthesis, Gal => UDP-Gal (module M00554, complete in this genome)
(1) alpha-D-Galactose => alpha-D-Galactose 1-phosphate. ATP + alpha-D-Galactose <=> ADP + alpha-D-Galactose 1-phosphate (R01092, EC 2.7.1.6). Catalysed by galactokinase: QNK12_02100.
(2) alpha-D-Galactose 1-phosphate => UDP-alpha-D-galactose. UDP-glucose + alpha-D-Galactose 1-phosphate <=> D-Glucose 1-phosphate + UDP-alpha-D-galactose (R00955, EC 2.7.7.12). Catalysed by UDPglucose--hexose-1-phosphate uridylyltransferase: galT (QNK12_02110).

UDP-ManNAcA biosynthesis, UDP-GlcNAc => UDP-ManNAcA (module M01014, complete in this genome)
(1) UDP-N-acetyl-alpha-D-glucosamine <=> UDP-N-acetyl-D-mannosamine (R00420, EC 5.1.3.14). Catalysed by UDP-N-acetylglucosamine 2-epimerase (non-hydrolysing): wecB (QNK12_27160).
(2) UDP-N-acetyl-D-mannosamine => UDP-N-acetyl-D-mannosaminouronate. UDP-N-acetyl-D-mannosamine + 2 NAD+ + H2O <=> UDP-N-acetyl-D-mannosaminouronate + 2 NADH + 2 H+ (R03317, EC 1.1.1.336). Catalysed by UDP-N-acetyl-D-mannosaminuronic acid dehydrogenase: QNK12_27075.

dTDP-L-Rha biosynthesis, Glc-1P => dTDP-L-Rha (module M00793, partly present)
(1) D-Glucose 1-phosphate => dTDP-glucose. dTTP + D-Glucose 1-phosphate <=> Diphosphate + dTDP-glucose (R02328, EC 2.7.7.24). Catalysed by glucose-1-phosphate thymidylyltransferase: rfbA (QNK12_26995).
(2) dTDP-glucose => dTDP-4-oxo-6-deoxy-D-glucose. dTDP-glucose <=> dTDP-4-oxo-6-deoxy-D-glucose + H2O (R06513, EC 4.2.1.46). Catalysed by dTDP-glucose 4,6-dehydratase: rfbB (QNK12_26990).
(3) dTDP-4-oxo-6-deoxy-D-glucose => dTDP-4-dehydro-beta-L-rhamnose. Reaction R06514.
(4) dTDP-4-dehydro-beta-L-rhamnose => dTDP-L-rhamnose. dTDP-L-rhamnose + NADP+ <=> dTDP-4-dehydro-beta-L-rhamnose + NADPH + H+ (R02777, EC 1.1.1.133). Catalysed by dTDP-4-dehydrorhamnose reductase: QNK12_29530.

Further reactions
* UDP-N-acetyl-alpha-D-glucosamine => UDP-2-acetamido-4-dehydro-2,6-dideoxyglucose. UDP-N-acetyl-alpha-D-glucosamine <=> UDP-2-acetamido-4-dehydro-2,6-dideoxyglucose + H2O (R10266, EC 4.2.1.135). Catalysed by UDP-N-acetylglucosamine 4,6-dehydratase: QNK12_25730.
* UDP-glucose => UDP-glucuronate. UDP-glucose + H2O + 2 NAD+ <=> UDP-glucuronate + 2 NADH + 2 H+ (R00286, EC 1.1.1.22). Catalysed by UDPglucose 6-dehydrogenase: QNK12_04840, QNK12_27745.
* UDP-glucose <=> UDP-alpha-D-galactose (R00291, EC 5.1.3.2). Catalysed by UDP-glucose 4-epimerase: galE (QNK12_02105), galE (QNK12_27025).
* D-Glucose 1-phosphate => ADP-glucose. ATP + D-Glucose 1-phosphate <=> Diphosphate + ADP-glucose (R00948, EC 2.7.7.27). Catalysed by glucose-1-phosphate adenylyltransferase: QNK12_18985, QNK12_24945, QNK12_24950.
* alpha-D-Glucose 6-phosphate <=> D-Fructose 6-phosphate (R13199, EC 5.3.1.9). Catalysed by glucose-6-phosphate isomerase: QNK12_22120, QNK12_26070.
* D-Fructose => D-Fructose 6-phosphate. ATP + D-Fructose <=> ADP + D-Fructose 6-phosphate (R00760, EC 2.7.1.4). Catalysed by fructokinase: QNK12_12430.

Modules complete in this genome
* CMP-KDO biosynthesis, ribulose-5P => CMP-KDO (M00063)
* UDP-Glc biosynthesis, Glc => UDP-Glc (M00549)
* UDP-Gal biosynthesis, Gal => UDP-Gal (M00554)
* UDP-GlcNAc biosynthesis, prokaryotes, Fru-6P => UDP-GlcNAc (M00909)
* UDP-MurNAc biosynthesis, Fru-6P => UDP-MurNAc (M00995)
* UDP-GalNAcA biosynthesis, UDP-GlcNAc => UDP-GalNAcA (M01036)
* UDP-GlcA/GalA biosynthesis, UDP-Glc => UDP-GlcA => UDP-GalA (M00999)
* UDP-ManNAcA biosynthesis, UDP-GlcNAc => UDP-ManNAcA (M01014)
